Fatty acid elongation in Coraliomargarita akajimensis DSM 45221
Subsystem of KBase model GCF_000025905.1, a genome-scale metabolic model of Coraliomargarita akajimensis DSM 45221. It holds 5 reactions and 1 gene.
The model file names no subsystems; reactions are grouped by the subsystem or pathway that their identifiers have in BiGG, VMH, KEGG or MetaCyc, so a group may be only a fragment of its pathway.

1. (S)-Hydroxydecanoyl-CoA hydro-lyase (rxn03245_c0), EC 4.2.1.17, 4.2.1.74
   (S)-Hydroxydecanoyl-CoA <=> H2O + (2E)-Decenoyl-CoA  (cytosol)
   Genes: CAKA_RS01045

2. (S)-3-Hydroxydodecanoyl-CoA hydro-lyase (rxn02911_c0), EC 4.2.1.17, 4.2.1.74
   (S)-3-Hydroxydodecanoyl-CoA <=> H2O + (2E)-Dodecenoyl-CoA  (cytosol)
   Genes: CAKA_RS01045

3. (S)-3-Hydroxyhexadecanoyl-CoA hydro-lyase (rxn03240_c0), EC 4.2.1.17, 4.2.1.74
   (S)-3-Hydroxyhexadecanoyl-CoA <=> H2O + (2E)-Hexadecenoyl-CoA  (cytosol)
   Genes: CAKA_RS01045

4. (S)-Hydroxyoctanoyl-CoA hydro-lyase (rxn03247_c0), EC 4.2.1.17, 4.2.1.74
   (S)-Hydroxyoctanoyl-CoA <=> H2O + (2E)-Octenoyl-CoA  (cytosol)
   Genes: CAKA_RS01045

5. (S)-3-Hydroxytetradecanoyl-CoA hydro-lyase (rxn03241_c0), EC 4.2.1.17, 4.2.1.74
   (S)-3-Hydroxytetradecanoyl-CoA <=> H2O + (2E)-Tetradecenoyl-CoA  (cytosol)
   Genes: CAKA_RS01045